Starch and sucrose metabolism in Enterococcus faecalis TX4248
Subsystem of AGORA2 Enterococcus faecalis TX4248, a genome-scale metabolic model of Enterococcus faecalis TX4248, version 2.01. It holds 13 reactions and 23 genes.

reaction | equation | compartment | EC | gene rule | PMID
1,4-beta-D-Glucan glucohydrolase | cellobiose + H2O => 2 D-glucose | cytosol | 3.2.1.21 | HMPREF9498_RS07635 or HMPREF9498_RS05020 or HMPREF9498_RS07610 or WP_002391620.1 or HMPREF9498_RS18475 | -
D Glucose 1 phosphate D glucose 1 phosphate 6 phosphotransferase | 2 D-Glucose 1-phosphate + H+ <=> Alpha-D-Glucose 1,6-bisphosphate + D-glucose | cytosol | - | WP_002385349.1 | -
beta-glucosidase (methyl-alpha-D-glucoside) | H2O + alpha-Methyl-D-glucoside <=> D-glucose + methanol | cytosol | 3.2.1.21 | HMPREF9498_RS05020 or HMPREF9498_RS07635 or HMPREF9498_RS18475 or WP_002391620.1 or HMPREF9498_RS07610 | -
beta-glucosidase | H2O + beta-Methylglucoside <=> D-glucose + methanol | cytosol | 3.2.1.21 | HMPREF9498_RS18475 or WP_002391620.1 or HMPREF9498_RS07610 or HMPREF9498_RS05020 or HMPREF9498_RS07635 | -
Maltose phosphorylase | Maltose + phosphate <=> beta D-Glucose 1-phosphate + D-glucose | cytosol | 2.4.1.8 | unknown gene and (WP_002364697.1 or HMPREF9498_RS04690) | -
alpha,alpha-Trehalose:orthophosphate beta-D-glucosyltransferase | phosphate + Trehalose <=> beta D-Glucose 1-phosphate + D-glucose | cytosol | 2.4.1.64 | unknown gene and (HMPREF9498_RS04690 or WP_002364697.1) | -
Sucrose:sucrose 1F-beta-D-fructosyltransferase | 2 Sucrose <=> 1F-beta-D-Fructosylsucrose + D-glucose | cytosol | - | HMPREF9498_RS17000 or WP_002356538.1 | -
beta-fructofuranosidase | H2O + Sucrose 6-phosphate => D-Fructose + D-Glucose 6-phosphate | cytosol | 3.2.1.26 | - | -
trehalose 6-phosphate:phosphate b-D-glucosyltransferase | phosphate + alpha,alpha-Trehalose 6-phosphate <=> D-Glucose 1-phosphate + D-Glucose 6-phosphate | cytosol | 2.4.1.216 | HMPREF9498_RS16385 | -
3 phospho D glyceroyl phosphate alpha D glucose 1 phosphate 6 phosphotransferase | 3-Phospho-D-glyceroyl phosphate + D-Glucose 1-phosphate => 3-Phospho-D-glycerate + Alpha-D-Glucose 1,6-bisphosphate | cytosol | - | HMPREF9498_RS12485 | -
Alpha-Glucosidase | H2O + Maltose => 2 D-glucose | cytosol | 3.2.1.20 | (WP_002365581.1 or HMPREF9498_RS19395 or WP_002399002.1 or WP_002365582.1) or HMPREF9498_RS11330 or WP_002391272.1 | -
maltose-6-phosphate hydrolase | H2O + Maltose 6-phosphate => D-Glucose 6-phosphate + D-glucose | cytosol | 3.2.1.122 | - | -
maltose O-acetyltransferase | Acetyl-CoA + Maltose <=> Acetyl-maltose + CoA | cytosol | 2.3.1.79 | HMPREF9498_RS06920 or HMPREF9498_RS04120 or WP_002363448.1 or HMPREF9498_RS11140 or HMPREF9498_RS04055 | -